KBase model GCF_000013425.1: Riboflavin metabolism
Organism: Staphylococcus aureus subsp. aureus NCTC 8325
9 reactions and 5 genes.
The model file names no subsystems; reactions are grouped by the subsystem or pathway that their identifiers have in BiGG, VMH, KEGG or MetaCyc, so a group may be only a fragment of its pathway.

1. D-ribulose 5-phosphate formate-lyase (L-3,4-dihydroxybutan-2-one 4-phosphate-forming) (rxn05040_c0), EC 4.1.99.12
   D-Ribulose5-phosphate -> Formate + H+ + 3-4-dihydroxy-2-butanone4-phosphate  (cytosol)
   Genes: SAOUHSC_01887

2. 5-amino-6-(D-ribitylamino)uracil butanedionetransferase (rxn03080_c0), EC 2.5.1.78
   4--1-D-Ribitylamino-5-aminouracil + 3-4-dihydroxy-2-butanone4-phosphate <-> 2 H2O + Phosphate + H+ + 6-7-Dimethyl-8--1-D-ribityllumazine  (cytosol)
   Genes: ribH

3. 6,7-Dimethyl-8-(1-D-ribityl)lumazine:6,7-dimethyl-8-(1-D-ribityl)lumazine 2,3-butanediyltransferase (rxn00048_c0), EC 2.5.1.9
   H+ + 2 6-7-Dimethyl-8--1-D-ribityllumazine -> Riboflavin + 4--1-D-Ribitylamino-5-aminouracil  (cytosol)
   Genes: SAOUHSC_01888

4. ATP:riboflavin 5'-phosphotransferase (rxn00392_c0), EC 2.7.1.26
   ATP + Riboflavin <-> ADP + FMN + H+  (cytosol)
   Genes: SAOUHSC_01249

5. ATP:FMN adenylyltransferase (rxn00122_c0), EC 2.7.7.2
   ATP + FMN -> PPi + FAD  (cytosol)
   Genes: SAOUHSC_01249

6. GTP 7,8-8,9-dihydrolase (diphosphate-forming) (rxn00300_c0), EC 3.5.4.25
   3 H2O + GTP -> PPi + Formate + 3 H+ + 2,5-Diamino-6-(5'-phosphoribosylamino)-4-pyrimidineone  (cytosol)
   Genes: SAOUHSC_01887

7. 2,5-Diamino-6-hydroxy-4-(5-phosphoribosylamino)-pyrimidine 2-aminohydrolase (rxn02475_c0), EC 3.5.4.26
   H2O + H+ + 2,5-Diamino-6-(5'-phosphoribosylamino)-4-pyrimidineone -> NH3 + 5-Amino-6--5-phosphoribosylaminouracil  (cytosol)
   Genes: SAOUHSC_01889

8. 5-amino-6-(5-phosphoribitylamino)uracil:NADP+ 1'-oxidoreductase (rxn02474_c0), EC 1.1.1.193
   NADP + 5-Amino-6--5-phosphoribitylaminouracil <-> NADPH + H+ + 5-Amino-6--5-phosphoribosylaminouracil  (cytosol)
   Genes: SAOUHSC_01889

9. pyrimidine phosphatase (rxn05039_c0), EC 3.1.3.-, 3.1.3.104
   H2O + 5-Amino-6--5-phosphoribitylaminouracil -> Phosphate + 4--1-D-Ribitylamino-5-aminouracil  (cytosol)